Path2Models BMID000000141791: Insect hormone biosynthesis
Organism: Burkholderia ambifaria (strain ATCC BAA-244 / AMMD)
1 reaction.
The model assigns no subsystems; reactions are grouped by the KEGG pathway of their KEGG reaction, so a group may be only a fragment of its pathway. Arrows are two-way because the pipeline did not curate directions.

1. 2-trans,6-trans-farnesol:NADP+ 1-oxidoreductase, EC 1.1.1.216
   H(+) + (2E,6E)-farnesal + NADPH <-> (2E,6E)-farnesol + NADP(+)  (intracellular)